2014_05_23_model (marichards/methanococcus): Pentose phosphate pathway
Organism: an organism or community that the file does not name
5 reactions and 6 genes.
The model file names no subsystems; reactions are grouped by the subsystem or pathway that their identifiers have in BiGG, VMH, KEGG or MetaCyc, so a group may be only a fragment of its pathway.

1. Sedoheptulose-7-phosphate:D-glyceraldehyde-3-phosphate, EC 2.2.1.1
   Sedoheptulose7-phosphate + Glyceraldehyde3-phosphate <-> D-Xylulose5-phosphate + ribose-5-phosphate  (cytosol)
   Genes: mmp1113 or mmp1115

2. D-Ribulose-5-phosphate 3-epimerase, EC 5.1.3.1
   D-Ribulose5-phosphate <-> D-Xylulose5-phosphate  (cytosol)
   Genes: mmp1114

3. ATP:D-ribose-5-phosphate pyrophosphotransferase, EC 2.7.6.1
   ATP + ribose-5-phosphate <-> AMP + PRPP  (cytosol)
   Genes: mmp0410

4. D-Ribose-5-phosphate ketol-isomerase, EC 5.3.1.6
   ribose-5-phosphate <-> D-Ribulose5-phosphate  (cytosol)
   Genes: mmp1189

5. Sedoheptulose-7-phosphate:D-glyceraldehyde-3-phosphate, EC 2.2.1.2
   Sedoheptulose7-phosphate + Glyceraldehyde3-phosphate <-> D-fructose-6-phosphate + D-Erythrose4-phosphate  (cytosol)
   Genes: mmp1308